# Sulfur cycle - Streptococcus pyogenes Manfredo (serotype M5)
KEGG pathway spf01320
Organism: Streptococcus pyogenes Manfredo (serotype M5) (Prokaryotes > Bacteria > Bacilli > Streptococcus)
The steps and any description are KEGG's general ones. This genome's genes are matched to them by orthology.
Class: Pathway map

Reactions:
  Hydrogen sulfide => L-Cysteine. O-Acetyl-L-serine + Hydrogen sulfide <=> L-Cysteine + Acetate (R00897, EC 2.5.1.47). Catalysed by cysteine synthase: cysM (SpyM50462).

Modules complete in this genome:
  Cysteine biosynthesis, serine => cysteine (M00021)
